One subsystem of MEint1719 (celawson87/reverseEcology), a genome-scale metabolic model of an organism or community that the file does not name: 8 reactions and 5 genes.
The model file names no subsystems; reactions are grouped by the subsystem or pathway that their identifiers have in BiGG, VMH, KEGG or MetaCyc, so a group may be only a fragment of its pathway.

reaction | equation | compartment | EC | gene rule | PMID
isopentenyl-diphosphate:NAD(P)+ oxidoreductase | NADPH + H+ + 1-Hydroxy-2-methyl-2-butenyl 4-diphosphate -> H2O + NADP + Isopentenyldiphosphate | cytosol | 1.17.1.2 | MEint1719_CDS_1508 | -
di-trans,poly-cis-Decaprenyl-diphosphate:isopentenyl-diphosphate | 7 Isopentenyldiphosphate + trans,trans,cis-Geranylgeranyl diphosphate -> 7 PPi + Bactoprenyl diphosphate | cytosol | 2.5.1.31 | MEint1719_CDS_1582 | -
dimethyallyl diphosphate:NADP+ oxidoreductase | NADPH + H+ + 1-Hydroxy-2-methyl-2-butenyl 4-diphosphate -> H2O + NADP + DMAPP | cytosol | 1.17.1.2 | MEint1719_CDS_1508 | -
1-hydroxy-2-methyl-2-(E)-butenyl 4-diphosphate reductase (ipdp) | NADH + H+ + 1-Hydroxy-2-methyl-2-butenyl 4-diphosphate -> H2O + NAD + Isopentenyldiphosphate | cytosol | 1.17.1.2 | MEint1719_CDS_1508 | -
1-hydroxy-2-methyl-2-(E)-butenyl 4-diphosphate reductase (dmpp) | NADH + H+ + 1-Hydroxy-2-methyl-2-butenyl 4-diphosphate -> H2O + NAD + DMAPP | cytosol | 1.17.1.2 | MEint1719_CDS_1508 | -
CTP: 2-C-Methyl-D-erythritol 4-phosphate cytidylyltransferase | CTP + 2-C-methyl-D-erythritol4-phosphate <-> PPi + 4--cytidine5-diphospho-2-C-methyl-D-erythritol | cytosol | 2.7.7.60 | MEint1719_CDS_427 | -
ATP: 4-(Cytidine 5'-diphospho)-2-C-methyl-D-erythritol | ATP + 4--cytidine5-diphospho-2-C-methyl-D-erythritol <-> ADP + 2-phospho-4--cytidine5-diphospho-2-C-methyl-D-erythritol | cytosol | 2.7.1.148 | MEint1719_CDS_734 | -
2-Phospho-4-(cytidine 5'-diphospho)-2-C-methyl-D-erythritol | 2-phospho-4--cytidine5-diphospho-2-C-methyl-D-erythritol <-> CMP + 2-C-methyl-D-erythritol2-4-cyclodiphosphate | cytosol | 4.6.1.12 | MEint1719_CDS_426 | -

Subsystem: Terpenoid backbone biosynthesis